Tryptophan metabolism in Streptococcus mutans TCI 169
Subsystem of AGORA2 Streptococcus mutans TCI 169, a genome-scale metabolic model of Streptococcus mutans TCI 169, version 2.01. It holds 15 reactions and 14 genes.

1. 5-Hydroxy-L-Tryptophan Decarboxy-Lyase, EC 4.1.1.28
   5-hydroxy-L-tryptophan + H+ → CO2 + Serotonin  (cytosol)
   Genes: K91_RS0103215 or WP_002263316.1

2. 5-Hydroxykynurenamine Decarboxy-Lyase, EC 4.1.1.28
   5-hydroxykynurenine + H+ → 5-Hydroxykynurenamine + CO2  (cytosol)
   Genes: K91_RS0103215 or WP_002263316.1

3. Acetyl Coenzyme A C-Acetyltransferase, EC 2.3.1.9
   2 Acetyl-CoA ⇌ Acetoacetyl-CoA + CoA  (cytosol)

4. anthranilate synthase, EC 4.1.3.27
   chorismate + L-glutamine → anthranilate + L-glutamate + H+ + Pyruvate  (cytosol)
   Genes: K91_RS0102395 and K91_RS0102390

5. anthranilate phosphoribosyltransferase, EC 2.4.2.18
   anthranilate + 5-Phospho-alpha-D-ribose 1-diphosphate → Diphosphate + N-(5-Phospho-D-ribosyl)anthranilate  (cytosol)
   Genes: trpD [WP_002262053.1] or K91_RS0102400

6. phosphoribosylanthranilate isomerase, EC 5.3.1.24
   N-(5-Phospho-D-ribosyl)anthranilate ⇌ 1-(2-Carboxyphenylamino)-1-deoxy-D-ribulose 5-phosphate  (cytosol)
   Genes: K91_RS0102410

7. indole-3-glycerol-phosphate synthase, EC 4.1.1.48
   1-(2-Carboxyphenylamino)-1-deoxy-D-ribulose 5-phosphate + H+ → C-(3-Indolyl)-glycerol 3-phosphate + CO2 + H2O  (cytosol)
   Genes: K91_RS0102405

8. tryptophan synthase (indoleglycerol phosphate), EC 4.2.1.20
   C-(3-Indolyl)-glycerol 3-phosphate + L-serine → Glyceraldehyde 3-phosphate + H2O + L-tryptophan  (cytosol)
   Genes: K91_RS0102415 and K91_RS0102420

9. (1S,2R)-1-C-(indol-3-yl)glycerol 3-phosphate, EC 4.2.1.20
   C-(3-Indolyl)-glycerol 3-phosphate ⇌ Glyceraldehyde 3-phosphate + Indole  (cytosol)
   Genes: K91_RS0102415 and K91_RS0102420

10. tryptophan synthase (indole), EC 4.2.1.122, 4.2.1.20
   Indole + L-serine → H2O + L-tryptophan  (cytosol)
   Genes: K91_RS0102415 and K91_RS0102420

11. L-Tryptophan Decarboxy-Lyase, EC 4.1.1.28
   H+ + L-tryptophan → CO2 + Tryptamine  (cytosol)
   Genes: K91_RS0103215 or WP_002263316.1

12. anthranilate synthase 2, EC 4.1.3.27
   chorismate + Ammonium → anthranilate + H2O + H+ + Pyruvate  (cytosol)
   Genes: K91_RS0102395 and K91_RS0102390

13. 5-(2-Formylethyl)-4,6-dihydroxypicolinate: NADP+ Oxidoreductase
   5-(beta-Formylethyl)-4,6-dihydroxypicolinate + H2O + NADP+ ⇌ 5-(beta-Carboxyethyl)-4,6-dihydroxypicolinate + 2 H+ + NADPH  (cytosol)
   Genes: I6L88_RS04405 [WP_002263802.1] or K91_RS0104415

14. 5-(2-Formylethyl)-4,6-dihydroxypicolinate: NAD+ Oxidoreductase
   5-(beta-Formylethyl)-4,6-dihydroxypicolinate + H2O + NAD+ ⇌ 5-(beta-Carboxyethyl)-4,6-dihydroxypicolinate + 2 H+ + NADH  (cytosol)
   Genes: I6L88_RS04405 [WP_002263802.1] or K91_RS0104415

15. 3-Hydroxy-L-glutamate 1-carboxy-lyase
   3-Hydroxy-L-glutamate + H+ ⇌ 4-Amino-3-hydroxybutanoate + CO2  (cytosol)
   Genes: WP_002263596.1 or K91_RS0100670